# Cardiolipin Biosynthesis CL(10:0/i-15:0/a-17:0/19:0) (SMP0181514, PW183206)

Organism: Homo sapiens
Category: Metabolic

## Summary
Cardiolipin (CL) is an important component of the inner mitochondrial membrane where it constitutes about 20% of the total lipid composition. It is essential for the optimal function of numerous enzymes that are involved in mitochondrial energy metabolism (Wikipedia). Cardiolipin biosynthesis occurs mainly in the mitochondria, but there also exists an alternative synthesis route for CDP-diacylglycerol that takes place in the endoplasmic reticulum. This second route may supplement this pathway. All membrane-localized enzymes are coloured dark green in the image. First, dihydroxyacetone phosphate (or glycerone phosphate) from glycolysis is used by the cytosolic enzyme glycerol-3-phosphate dehydrogenase [NAD(+)] to synthesize sn-glycerol 3-phosphate. Second, the mitochondrial outer membrane enzyme glycerol-3-phosphate acyltransferase esterifies an acyl-group to the sn-1 position of sn-glycerol 3-phosphate to form 1-acyl-sn-glycerol 3-phosphate (lysophosphatidic acid or LPA). Third, the enzyme 1-acyl-sn-glycerol-3-phosphate acyltransferase converts LPA into phosphatidic acid (PA or 1,2-diacyl-sn-glycerol 3-phosphate) by esterifying an acyl-group to the sn-2 position of the glycerol backbone. PA is then transferred to the inner mitochondrial membrane to continue cardiolipin synthesis. Fourth, magnesium-dependent phosphatidate cytidylyltransferase catalyzes the conversion of PA into CDP-diacylglycerol. Fifth, CDP-diacylglycerol--glycerol-3-phosphate 3-phosphatidyltransferase synthesizes phosphatidylglycerophosphate (PGP). Sixth, phosphatidylglycerophosphatase and protein-tyrosine phosphatase dephosphorylates PGP to form phosphatidylglycerol (PG). Last, cardiolipin synthase catalyzes the synthesis of cardiolipin by transferring a phosphatidyl group from a second CDP-diacylglycerol to PG. It requires a divalent metal cation cofactor.

## References
PMID 16678169, PMID 21173190, PMID 22409430, PMID 18238778, PMID 16460752, PMID 24549054, PMID 7772607, PMID 14702039, PMID 17974005